Pathway: Pentose phosphate pathway - Tardiphaga sp. vice154
KEGG pathway tarv00030
Organism: Tardiphaga sp. vice154 (Prokaryotes > Bacteria > Alphaproteobacteria > Tardiphaga)
The steps and any description are KEGG's general ones. This genome's genes are matched to them by orthology.
Only part of this genome's gene assignments is listed here.
Class: Metabolism > Carbohydrate metabolism

The pentose phosphate pathway is a process of glucose turnover that produces NADPH as reducing equivalents and pentoses as essential parts of nucleotides. There are two different phases in the pathway. One is irreversible oxidative phase in which glucose-6P is converted to ribulose-5P by oxidative decarboxylation, and NADPH is generated. The other is reversible non-oxidative phase in which phosphorylated sugars are interconverted to generate xylulose-5P, ribulose-5P, and ribose-5P. Phosphoribosyl pyrophosphate (PRPP) formed from ribose-5P is an activated compound used in the biosynthesis of histidine and purine/pyrimidine nucleotides. This pathway map also shows the Entner-Doudoroff pathway where 6-P-gluconate is dehydrated and then cleaved into pyruvate and glyceraldehyde-3P.

## Pentose phosphate pathway, non-oxidative phase, fructose-6P => ribose-5P (module M00007, complete in this genome)
1. D-Fructose 6-phosphate + D-Glyceraldehyde 3-phosphate <=> D-Erythrose 4-phosphate + D-Xylulose 5-phosphate (R01067, EC 2.2.1.1). Catalysed by transketolase: tkt (FIU28_21445).
2. D-Erythrose 4-phosphate + D-Fructose 6-phosphate <=> Sedoheptulose 7-phosphate + D-Glyceraldehyde 3-phosphate. Reaction R08575.
3. Sedoheptulose 7-phosphate + D-Glyceraldehyde 3-phosphate <=> D-Ribose 5-phosphate + D-Xylulose 5-phosphate (R01641, EC 2.2.1.1). Catalysed by transketolase: tkt.
4. D-Xylulose 5-phosphate <=> D-Ribulose 5-phosphate. Reaction R01529.
5. D-Ribulose 5-phosphate <=> D-Ribose 5-phosphate. D-Ribose 5-phosphate <=> D-Ribulose 5-phosphate (R01056, EC 5.3.1.6). Catalysed by ribose 5-phosphate isomerase A: rpiA (FIU28_11500).

## Pentose phosphate pathway (Pentose phosphate cycle) (module M00004, partly present)
1. beta-D-Glucose 6-phosphate => D-Glucono-1,5-lactone 6-phosphate. Reaction R02736 or R10907.
2. D-Glucono-1,5-lactone 6-phosphate => 6-Phospho-D-gluconate. D-Glucono-1,5-lactone 6-phosphate + H2O <=> 6-Phospho-D-gluconate (R02035, EC 3.1.1.31). Catalysed by 6-phosphogluconolactonase: pgl (FIU28_08715).
3. 6-Phospho-D-gluconate => D-Ribulose 5-phosphate. 6-Phospho-D-gluconate + NADP+ <=> D-Ribulose 5-phosphate + CO2 + NADPH + H+ (R01528, EC 1.1.1.44). Catalysed by 6-phosphogluconate dehydrogenase: gnd (FIU28_08725). Alternatively: 6-Phospho-D-gluconate + NAD+ <=> D-Ribulose 5-phosphate + CO2 + NADH + H+ (R10221, EC 1.1.1.343). Catalysed by 6-phosphogluconate dehydrogenase: gnd.
4. D-Ribulose 5-phosphate <=> D-Xylulose 5-phosphate. Reaction R01529.
5. From the product of step 3: D-Ribulose 5-phosphate <=> D-Ribose 5-phosphate. Reaction R01056 (rpiA), as in step 5 of module M00007.
6. D-Ribose 5-phosphate + D-Xylulose 5-phosphate <=> Sedoheptulose 7-phosphate + D-Glyceraldehyde 3-phosphate. Reaction R01641 (tkt), as in step 3 of module M00007.
7. Sedoheptulose 7-phosphate + D-Glyceraldehyde 3-phosphate <=> D-Erythrose 4-phosphate + D-Fructose 6-phosphate. Reaction R08575.
8. D-Erythrose 4-phosphate + D-Xylulose 5-phosphate <=> D-Fructose 6-phosphate + D-Glyceraldehyde 3-phosphate. Reaction R01067 (tkt), as in step 1 of module M00007.
9. D-Fructose 6-phosphate <=> alpha-D-Glucose 6-phosphate. Reaction R13199.
10. alpha-D-Glucose 6-phosphate <=> beta-D-Glucose 6-phosphate. Reaction R02739.

## Further reactions
* D-Fructose 1,6-bisphosphate <=> D-Glyceraldehyde 3-phosphate. D-Fructose 1,6-bisphosphate <=> Glycerone phosphate + D-Glyceraldehyde 3-phosphate (R01068, EC 4.1.2.13). Catalysed by fructose-bisphosphate aldolase, class I: FIU28_21480.
* D-Fructose 1,6-bisphosphate => D-Fructose 6-phosphate. D-Fructose 1,6-bisphosphate + H2O <=> D-Fructose 6-phosphate + Orthophosphate (R00762, EC 3.1.3.11). Catalysed by fructose-1,6-bisphosphatase II / sedoheptulose-1,7-bisphosphatase: glpX (FIU28_13940).
* D-Ribose 1,5-bisphosphate => 5-Phospho-alpha-D-ribose 1-diphosphate. D-Ribose 1,5-bisphosphate + ATP <=> 5-Phospho-alpha-D-ribose 1-diphosphate + ADP (R06836, EC 2.7.4.23). Catalysed by ribose 1,5-bisphosphokinase: phnN (FIU28_12470).

## Modules complete in this genome
* Pentose phosphate pathway, non-oxidative phase, fructose-6P => ribose-5P (M00007)
